Yersinia pestis CO92 SEED model (ModelSEED/ProjectNotebooks): Fatty Acid Biosynthesis FASII
Organism: Yersinia pestis CO92
27 reactions and 14 genes.

- (R)-3-Hydroxydecanoyl-[acyl-carrier protein] ⇌ H2O + (2E)-Decenoyl-[acp] in the cytosol. (3R)-3-Hydroxybutanoyl-[acyl-carrier-protein] hydro-lyase (EC 2.3.1.85), encoded by peg.1184 or peg.1538.
- D-3-Hydroxyhexanoyl-[acp] ⇌ H2O + (2E)-Hexenoyl-[acp] in the cytosol. (3R)-3-Hydroxybutanoyl-[acyl-carrier-protein] hydro-lyase (EC 2.3.1.85), encoded by peg.1184 or peg.1538.
- NADP + (R)-3-Hydroxyoctanoyl-[acyl-carrier protein] ⇌ NADPH + H+ + 3-oxooctanoyl-acp in the cytosol. (3R)-3-Hydroxyoctanoyl-[acyl-carrier-protein]:NADP+ oxidoreductase (EC 1.1.1.100), encoded by peg.1696.
- HMA ⇌ H2O + (2E)-Tetradecenoyl-[acp] in the cytosol. (3R)-3-Hydroxypalmitoyl-[acyl-carrier-protein] hydro-lyase (EC 2.3.1.85), encoded by peg.1184 or peg.1538.
- (R)-3-Hydroxyoctanoyl-[acyl-carrier protein] ⇌ H2O + (2E)-Octenoyl-[acp] in the cytosol. (3R)-3-Hydroxybutanoyl-[acyl-carrier-protein] hydro-lyase (EC 2.3.1.85), encoded by peg.1184 or peg.1538.
- NADP + HMA ⇌ NADPH + H+ + 3-oxotetradecanoyl-acp in the cytosol. (3R)-3-Hydroxytetradecanoyl-[acyl-carrier-protein]:NADP+ (EC 1.1.1.100), encoded by peg.1696.
- NADP + D-3-Hydroxyhexanoyl-[acp] ⇌ NADPH + H+ + 3-Oxohexanoyl-[acp] in the cytosol. (3R)-3-Hydroxyhexanoyl-[acyl-carrier-protein]:NADP+ oxidoreductase (EC 1.1.1.100), encoded by peg.1696.
- NADP + (R)-3-Hydroxybutanoyl-[acyl-carrier protein] ⇌ NADPH + H+ + Acetoacetyl-ACP in the cytosol. (3R)-3-Hydroxybutanoyl-[acyl-carrier protein]:NADP+ oxidoreductase (EC 1.1.1.100), encoded by peg.1696.
- NADP + (R)-3-Hydroxydecanoyl-[acyl-carrier protein] ⇌ NADPH + H+ + 3-oxodecanoyl-acp in the cytosol. (3R)-3-Hydroxydecanoyl-[acyl-carrier-protein]:NADP+ oxidoreductase (EC 1.1.1.100), encoded by peg.1696.
- R-3-hydroxypalmitoyl-acyl-carrierprotein- ⇌ H2O + (2E)-Hexadecenoyl-[acp] in the cytosol. (3R)-3-Hydroxypalmitoyl-[acyl-carrier-protein] hydro-lyase (EC 2.3.1.85), encoded by peg.1184 or peg.1538.
- (R)-3-Hydroxybutanoyl-[acyl-carrier protein] ⇌ H2O + But-2-enoyl-[acyl-carrier protein] in the cytosol. (3R)-3-Hydroxybutanoyl-[acyl-carrier-protein] hydro-lyase (EC 4.2.1.58), encoded by peg.1184 or peg.1538.
- NADP + D-3-Hydroxydodecanoyl-[acp] ⇌ NADPH + H+ + 3-oxododecanoyl-acp in the cytosol. (3R)-3-Hydroxydodecanoyl-[acyl-carrier-protein]:NADP+ oxidoreductase (EC 1.1.1.100), encoded by peg.1696.
- D-3-Hydroxydodecanoyl-[acp] ⇌ H2O + (2E)-Dodecenoyl-[acp] in the cytosol. (3R)-3-Hydroxybutanoyl-[acyl-carrier-protein] hydro-lyase (EC 2.3.1.85), encoded by peg.1184 or peg.1538.
- NADP + R-3-hydroxypalmitoyl-acyl-carrierprotein- ⇌ NADPH + H+ + 3-oxohexadecanoyl-acp in the cytosol. (3R)-3-Hydroxypalmitoyl-[acyl-carrier-protein]:NADP+ oxidoreductase (EC 1.1.1.100), encoded by peg.1696.
- H+ + Decanoyl-ACP + Malonyl-acyl-carrierprotein- → CO2 + 3-oxododecanoyl-acp + ACP in the cytosol. Decanoyl-[acyl-carrier protein]:malonyl-[acyl-carrier-protein] (EC 2.3.1.41), encoded by (peg.1694 and peg.1698) or peg.2790.
- H2O + ACP ⇌ Phosphopantetheine + apo-ACP in the cytosol. [Acyl-carrier-protein] 4'-pantetheine-phosphohydrolase (EC 3.1.4.14), encoded by peg.3184.
- CoA + apo-ACP ⇌ Adenosine 3-5-bisphosphate + ACP in the cytosol. CoA:apo-[acyl-carrier-protein] pantetheinephosphotransferase (EC 2.7.8.7), encoded by peg.2945.
- Acetyl-CoA + ACP ⇌ CoA + Acetyl-ACP in the cytosol. acetyl-CoA:[acyl-carrier-protein] S-acetyltransferase (EC 2.3.1.38), encoded by peg.1694 and peg.1698.
- H+ + Malonyl-acyl-carrierprotein- + Acetyl-ACP → CO2 + Acetoacetyl-ACP + ACP in the cytosol. Acyl-[acyl-carrier-protein]:malonyl-[acyl-carrier-protein] (EC 2.3.1.41), encoded by (peg.1694 and peg.1698) or peg.2790.
- Malonyl-CoA + ACP ⇌ CoA + Malonyl-acyl-carrierprotein- in the cytosol. malonyl-ACP:[acyl-carrier-protein] transferase (EC 2.3.1.0), encoded by peg.1695.
- H+ + Butyryl-ACP + Malonyl-acyl-carrierprotein- → CO2 + 3-Oxohexanoyl-[acp] + ACP in the cytosol. butyryl-[acyl-carrier protein]:malonyl-[acyl-carrier-protein] (EC 2.3.1.41), encoded by (peg.1694 and peg.1698) or peg.2790.
- H+ + Myristoyl-ACP + Malonyl-acyl-carrierprotein- → CO2 + 3-oxohexadecanoyl-acp + ACP in the cytosol. Tetradecanoyl-[acyl-carrier protein]:malonyl-[acyl-carrier-protein] (EC 2.3.1.41), encoded by (peg.1694 and peg.1698) or peg.2790.
- H+ + Hexanoyl-ACP + Malonyl-acyl-carrierprotein- → CO2 + 3-oxooctanoyl-acp + ACP in the cytosol. hexanoyl-[acyl-carrier protein]:malonyl-[acyl-carrier-protein] (EC 2.3.1.41), encoded by (peg.1694 and peg.1698) or peg.2790.
- H+ + Dodecanoyl-ACP + Malonyl-acyl-carrierprotein- → CO2 + 3-oxotetradecanoyl-acp + ACP in the cytosol. dodecanoyl-[acyl-carrier-protein]:malonyl-[acyl-carrier-protein] (EC 2.3.1.41), encoded by (peg.1694 and peg.1698) or peg.2790.
- H+ + Octanoyl-ACP + Malonyl-acyl-carrierprotein- → CO2 + 3-oxodecanoyl-acp + ACP in the cytosol. Octanoyl-[acyl-carrier protein]:malonyl-[acyl-carrier-protein] (EC 2.3.1.41), encoded by (peg.1694 and peg.1698) or peg.2790.
- Acetyl-CoA + Carboxybiotin-carboxyl-carrier protein ⇌ Malonyl-CoA + Holo-[carboxylase] in the cytosol. Acetyl-CoA:carbon-dioxide ligase (ADP-forming) (EC 6.4.1.2), encoded by peg.1189 and peg.2801.
- ATP + H2CO3 + Holo-[carboxylase] ⇌ ADP + Phosphate + H+ + Carboxybiotin-carboxyl-carrier protein in the cytosol. biotin-carboxyl-carrier-protein:carbon-dioxide ligase (ADP-forming) (EC 6.3.4.14), encoded by peg.3630 and peg.3631 and peg.3725.